De Novo Triacylglycerol Biosynthesis TG(8:0/14:0/i-12:0) (SMP0106398, PW107439)

Organism: Rattus norvegicus
Category: Metabolic

Description
A triglyceride (TG, triacylglycerol, TAG, or triacylglyceride) is an ester derived from glycerol and three fatty acids. Triglycerides are the main constituents of body fat in humans and other animals, as well as vegetable fat. They are also present in the blood to enable the bidirectional transference of adipose fat and blood glucose from the liver, and are a major component of human skin oils (Wikipedia). De novo biosynthesis of triglycerides is also known as the phosphatidic acid pathway, and it is mainly associated with the liver and adipose tissue. All membrane-localized enzymes are coloured dark green in the image. First, dihydroxyacetone phosphate (or glycerone phosphate) from glycolysis is used by the cytosolic enzyme glycerol-3-phosphate dehydrogenase [NAD(+)] to synthesize sn-glycerol 3-phosphate. Second, the mitochondrial outer membrane enzyme glycerol-3-phosphate acyltransferase esterifies an acyl-group to the sn-1 position of sn-glycerol 3-phosphate to form 1-acyl-sn-glycerol 3-phosphate (lysophosphatidic acid or LPA). The next three steps are localized to the endoplasmic reticulum membrane. The enzyme 1-acyl-sn-glycerol-3-phosphate acyltransferase converts LPA into phosphatidic acid (1,2-diacyl-sn-glycerol 3-phosphate) by esterifying an acyl-group to the sn-2 position of the glycerol backbone. Next, magnesium-dependent phosphatidate phosphatase catalyzes the conversion of phosphatidic acid into diacylglycerol. Last, the enzyme diacylglycerol O-acyltransferase synthesizes triacylglycerol from diacylglycerol and a fatty acyl-CoA.

Proteins
Glycerol-3-phosphate dehydrogenase [NAD(+)] (Gpd1l, D3ZAP9); Glycerol-3-phosphate acyltransferase 2, mitochondrial (Gpat2, D3ZI76); 1-acylglycerol-3-phosphate O-acyltransferase 1; Lipin 2; Diacylglycerol O-acyltransferase 1 (Dgat1, Q9ERM3)

Metabolites
Coenzyme A; DG(8:0/14:0/0:0); Dihydroxyacetone phosphate; Glycerol 3-phosphate; Hydrogen Ion; Isododecanoyl-CoA; LPA(8:0/0:0); NAD; NADH; Octanoyl-CoA; PA(8:0/14:0); Phosphate; TG(8:0/14:0/i-12:0); Tetradecanoyl-CoA; Water

Reactions
1. NADH + Dihydroxyacetone phosphate + Hydrogen Ion => NAD + Glycerol 3-phosphate; enzyme: Glycerol-3-phosphate dehydrogenase [NAD(+)], cytoplasmic (Gpd1l)
2. Octanoyl-CoA + Glycerol 3-phosphate => Coenzyme A + LPA(8:0/0:0); enzyme: Glycerol-3-phosphate acyltransferase 2, mitochondrial (Gpat2)
3. Transport: LPA(8:0/0:0) [Mitochondrial Outer Membrane] => LPA(8:0/0:0) [Endoplasmic Reticulum Membrane]
4. LPA(8:0/0:0) + Tetradecanoyl-CoA => Coenzyme A + PA(8:0/14:0); enzyme: 1-acylglycerol-3-phosphate O-acyltransferase 1
5. Water + PA(8:0/14:0) => DG(8:0/14:0/0:0) + Phosphate; enzyme: Lipin 2
6. Isododecanoyl-CoA + DG(8:0/14:0/0:0) => Coenzyme A + TG(8:0/14:0/i-12:0); enzyme: Diacylglycerol O-acyltransferase (Dgat1)

Linked pathways
Glycolysis via Dihydroxyacetone phosphate